Pathway: Valine, leucine and isoleucine biosynthesis - Psychrobacter sp. SC65A.3
KEGG pathway psye00290
Organism: Psychrobacter sp. SC65A.3 (Prokaryotes > Bacteria > other Gammaproteobacteria > Psychrobacter)
Derived from the reference map by orthology, which does not show that the pathway is active here.
Only part of this genome's gene assignments is listed here.
Class: Metabolism > Amino acid metabolism

## Reactions
- L-Threonine => 2-Oxobutanoate. L-Threonine <=> 2-Oxobutanoate + Ammonia (R00996, EC 4.3.1.19). Catalysed by threonine dehydratase: ilvA (SC65A3_01127).

## Modules complete in this genome
- Isoleucine biosynthesis, threonine => 2-oxobutanoate => isoleucine (M00570)
